Tryptophan metabolism in Moraxella catarrhalis 101P30B1
Subsystem of AGORA2 Moraxella catarrhalis 101P30B1, a genome-scale metabolic model of Moraxella catarrhalis 101P30B1, version 2.01. It holds 12 reactions and 19 genes.
Reactions are grouped by the subsystem they have in other AGORA2 strains.

- 2 Acetyl-CoA <-> Acetoacetyl-CoA + Coenzyme A in the cytoplasm. Acetyl Coenzyme A C-Acetyltransferase (EC 2.3.1.9), encoded by E9Y_RS02870 or E9Y_RS01830 or DQN50_RS02180 or E9Y_RS02870 or E9Y_RS01830.
- chorismate + L-glutamine -> anthranilate + L-glutamate + proton + Pyruvate in the cytoplasm. anthranilate synthase (EC 4.1.3.27), encoded by 857572.3.16_1.peg or 857572.3.1937_2.peg.
- anthranilate + 5-Phospho-alpha-D-ribose 1-diphosphate -> Diphosphate + N-(5-Phospho-D-ribosyl)anthranilate in the cytoplasm. anthranilate phosphoribosyltransferase (EC 2.4.2.18), encoded by 857572.3.1938_5.peg.
- N-(5-Phospho-D-ribosyl)anthranilate <-> 1-(2-Carboxyphenylamino)-1-deoxy-D-ribulose 5-phosphate in the cytoplasm. phosphoribosylanthranilate isomerase (EC 5.3.1.24), encoded by 857572.3.1488_6.peg.
- 1-(2-Carboxyphenylamino)-1-deoxy-D-ribulose 5-phosphate + proton -> C-(3-Indolyl)-glycerol 3-phosphate + Carbon dioxide + Water in the cytoplasm. indole-3-glycerol-phosphate synthase (EC 4.1.1.48), encoded by 857572.3.1939_9.peg.
- C-(3-Indolyl)-glycerol 3-phosphate + L-serine -> Glyceraldehyde 3-phosphate + Water + L-tryptophan in the cytoplasm. tryptophan synthase (indoleglycerol phosphate) (EC 4.2.1.20), encoded by 857572.3.1485_10.peg or 857572.3.1486_11.peg.
- C-(3-Indolyl)-glycerol 3-phosphate <-> Glyceraldehyde 3-phosphate + Indole in the cytoplasm. (1S,2R)-1-C-(indol-3-yl)glycerol 3-phosphate (EC 4.2.1.20), encoded by (E9Y_RS06525 and E9Y_RS06520) or E9Y_RS01845.
- Indole + L-serine -> Water + L-tryptophan in the cytoplasm. tryptophan synthase (indole) (EC 4.2.1.122, 4.2.1.20), encoded by (E9Y_RS06520 and E9Y_RS06525) or E9Y_RS01845.
- chorismate + Ammonium -> anthranilate + Water + proton + Pyruvate in the cytoplasm. anthranilate synthase 2 (EC 4.1.3.27), encoded by E9Y_RS08540 and E9Y_RS00065.
- 5-(beta-Formylethyl)-4,6-dihydroxypicolinate + Water + Nicotinamide adenine dinucleotide phosphate <-> 5-(beta-Carboxyethyl)-4,6-dihydroxypicolinate + 2 proton + Nicotinamide adenine dinucleotide phosphate - reduced in the cytoplasm. 5-(2-Formylethyl)-4,6-dihydroxypicolinate: NADP+ Oxidoreductase, encoded by E9Y_RS05680 or asd.
- 5-(beta-Formylethyl)-4,6-dihydroxypicolinate + Water + Nicotinamide adenine dinucleotide <-> 5-(beta-Carboxyethyl)-4,6-dihydroxypicolinate + 2 proton + Nicotinamide adenine dinucleotide - reduced in the cytoplasm. 5-(2-Formylethyl)-4,6-dihydroxypicolinate: NAD+ Oxidoreductase, encoded by E9Y_RS05680 or asd.
- 2 3-hydroxyanthranilate + 4 O2 -> Cinnavalininate + 2 Hydrogen peroxide + 4 proton + 2 superoxide in the cytoplasm. Catalase (EC 1.11.1.6), encoded by E9Y_RS07025 or DQN50_RS06965.